Eicosanoid metabolism in Homo sapiens
Subsystem of blankName (saracardoso/Metabolic_Models), a genome-scale metabolic model of Homo sapiens. It holds 30 reactions and 32 genes.

1. MAR08545, EC 1.13.11.-
   arachidonate + O2 -> 12(R)-HPETE  (cytosol)
   Genes: ALOX12B

2. MAR08546
   (13E)-11alpha-hydroxy-9,15-dioxoprost-13-enoate + H+ + NADPH <-> NADP+ + prostaglandin E1  (cytosol)
   Genes: DHRS4 or CBR1 or CBR3

3. MAR08547
   H2O + leukotriene C4 <-> glycine + leukotriene F4  (cytosol)

4. MAR08549
   H2O + leukotriene F4 -> glutamate + leukotriene E4  (cytosol) Closed in the default model.

5. MAR08550, EC 4.4.1.20
   GSH + leukotriene A4 -> leukotriene C4  (endoplasmic reticulum)
   Genes: LTC4S

6. MAR08548, EC 2.3.2.2
   H2O + leukotriene C4 <-> glutamate + LTD4  (endoplasmic reticulum)
   Genes: GGT5 or GGT1 or GGTLC2 or GGT7 or GGT2P or GGTLC1 or GGT6

7. MAR08552
   H2O + LTD4 -> glycine + leukotriene E4  (cytosol) Closed in the default model.

8. MAR08554, EC 1.14.14.1
   arachidonate + H+ + NADPH + O2 -> 12-hydroxy-arachidonate + H2O + NADP+  (endoplasmic reticulum)
   Genes: CYP2F1

9. MAR08555, EC 1.14.14.1
   arachidonate + H+ + NADPH + O2 -> 18-hydroxy-arachidonate + H2O + NADP+  (endoplasmic reticulum)
   Genes: CYP4F8

10. MAR08556, EC 1.14.14.1
   arachidonate + H+ + NADPH + O2 -> 10-HETE + H2O + NADP+  (endoplasmic reticulum)
   Genes: CYP4F12

11. MAR08557, EC 1.14.99.1
   arachidonate + H+ + NADPH + 2 O2 -> H2O + NADP+ + prostaglandin H2  (cytosol)
   Genes: PTGS2 or PTGS1 Closed in the default model.

12. MAR08558, EC 1.14.99.1
   arachidonate + H+ + NADPH + 2 O2 -> H2O + NADP+ + prostaglandin H2  (endoplasmic reticulum)
   Genes: PTGS2 or PTGS1 Closed in the default model.

13. MAR08559, EC 5.3.99.2
   prostaglandin D2 -> prostaglandin H2  (endoplasmic reticulum)
   Genes: PTGDS or HPGDS Closed in the default model.

14. MAR08560, EC 5.3.99.3
   prostaglandin E2 -> prostaglandin H2  (endoplasmic reticulum)
   Genes: PTGES3 or PTGES2 or PTGES Closed in the default model.

15. MAR08561
   20-OH-LTB4 + O2 -> 20-COOH-LTB4 + H+ + H2O  (endoplasmic reticulum) Closed in the default model.

16. Cytochrome P450 Leukotriene B4
   20-OH-LTB4 + NADPH + 1.5 O2 -> 20-COOH-LTB4 + 2 H2O + NADP+  (endoplasmic reticulum)
   Evidence: PMID 11160764, 2172735, 3001504 Closed in the default model.

17. RE2078M
   prostaglandin E2 -> H2O + prostaglandin A2  (mitochondria)
   Evidence: PMID 10200320, 234423 Closed in the default model.

18. Long-Chain-Fatty-Acid- Coenzyme A Ligase, EC 6.2.1.3
   6,7-dihydro-5-oxo-12-epi-LTB4 + ATP + CoA <-> 5-oxo-12(R)-hydroxy-eicosa-(8E,10E,14Z)-trienoyl-CoA + AMP + PPi  (mitochondria)
   Genes: ACSL4 or ACSL3 or ACSL1 or ACSL6 or ACSL5
   Evidence: PMID 9784915

19. Long-Chain-Fatty-Acid- Coenzyme A Ligase, EC 6.2.1.3
   6,7-dihydro-5-oxo-12-epi-LTB4 + ATP + CoA -> 5-oxo-12(R)-hydroxy-eicosa-(8E,10E,14Z)-trienoyl-CoA + AMP + PPi  (endoplasmic reticulum)
   Genes: ACSL4 or ACSL3 or SLC27A2 or ACSL1 or ACSL6 or ACSL5
   Evidence: PMID 9784915 Closed in the default model.

20. Long-Chain-Fatty-Acid- Coenzyme A Ligase, EC 6.2.1.3
   6,7-dihydro-5-oxo-12-epi-LTB4 + ATP + CoA <-> 5-oxo-12(R)-hydroxy-eicosa-(8E,10E,14Z)-trienoyl-CoA + AMP + PPi  (peroxisome)
   Genes: ACSL4 or ACSL3 or SLC27A2 or ACSL1 or ACSL6 or ACSL5
   Evidence: PMID 9784915

21. RE3421R
   prostaglandin J2 -> delta-12-prostaglandin J2  (endoplasmic reticulum)
   Evidence: PMID 11786541, 8521498 Closed in the default model.

22. Leukotriene-B4 20-Monooxygenase, EC 1.14.13.30
   10,11-dihydro-12-epi-LTB4 + H+ + NADPH + O2 -> 20-OH-10,11-dihydro-LTB4 + H2O + NADP+  (cytosol)
   Evidence: PMID 8244977, 9862787

23. Leukotriene-B4 20-Monooxygenase, EC 1.14.13.30
   H+ + NADPH + O2 + 10,11-dihydro-12-epi-LTB4 -> 20-OH-10,11-dihydro-LTB4 + H2O + NADP+  (endoplasmic reticulum)
   Genes: CYP4F22 or CYP4F2 or CYP4F3
   Evidence: PMID 8244977, 9862787 Closed in the default model.

24. Long-Chain-Fatty-Acid- Coenzyme A Ligase, EC 6.2.1.3
   10,11-dihydro-12-epi-LTB4 + ATP + CoA <-> 10,11-dihydro-LTB4-CoA + AMP + PPi  (mitochondria)
   Genes: ACSL4 or ACSL3 or ACSL1 or ACSL6 or ACSL5
   Evidence: PMID 9784915

25. Long-Chain-Fatty-Acid- Coenzyme A Ligase, EC 6.2.1.3
   ATP + CoA + 10,11-dihydro-12-epi-LTB4 -> 10,11-dihydro-LTB4-CoA + AMP + PPi  (endoplasmic reticulum)
   Genes: ACSL4 or ACSL3 or SLC27A2 or ACSL1 or ACSL6 or ACSL5
   Evidence: PMID 9784915 Closed in the default model.

26. Long-Chain-Fatty-Acid- Coenzyme A Ligase, EC 6.2.1.3
   10,11-dihydro-12-epi-LTB4 + ATP + CoA <-> 10,11-dihydro-LTB4-CoA + AMP + PPi  (peroxisome)
   Genes: ACSL4 or ACSL3 or SLC27A2 or ACSL1 or ACSL6 or ACSL5
   Evidence: PMID 9784915

27. RE3452C
   3 arachidonate + 5 H+ + 5 O2- -> 3 12-peroxy-(5Z,8Z,10E,14Z)-eicosatetraenoate + 4 H2O  (cytosol)
   Evidence: PMID 2123555

28. RE3490C, EC 3.1.2.2
   15(S)-HPETE <-> 15(S)-HEPE + H2O  (cytosol)
   Evidence: PMID 11034610

29. Formation of 15-Keto-Prostaglandin F2A, EC 1.1.1.141, 1.1.1.196
   NAD+ + prostaglandin F2alpha <-> H+ + NADH + 15-Keto-Prostaglandin F2A  (cytosol)
   Genes: HPGD
   Evidence: PMID 21962087

30. Formation of Thromboxane B2
   H2O + thromboxane A2 <-> thromboxane B2  (cytosol)
   Evidence: PMID 21962087